Fructose and mannose metabolism in an organism or community that the file does not name
Subsystem of Bacteroides vulgatus ERR1022358 (petemeng/metagenomics-best-practices), a genome-scale metabolic model of an organism or community that the file does not name. It holds 5 reactions and 6 genes.
The model file names no subsystems; reactions are grouped by the subsystem or pathway that their identifiers have in BiGG, VMH, KEGG or MetaCyc, so a group may be only a fragment of its pathway.

1. D-Fructose 1-Phosphate D-Glyceraldehyde-3-Phosphate-Lyase (FBA2), EC 4.1.2.13
   D-Fructose 1-phosphate ⇌ Dihydroxyacetone phosphate + D-Glyceraldehyde  (cytosol)
   Genes: ERR1022358.contigs.RAST.CDS.3945

2. GDP-L-Fucose Synthase (GFUCS), EC 1.1.1.271
   GDP-4-dehydro-6-deoxy-alpha-D-mannose(2-) + H+ + NADPH → GDP-L-fucose(2-) + NADP+  (cytosol)
   Genes: ERR1022358.contigs.RAST.CDS.2992 or ERR1022358.contigs.RAST.CDS.3646

3. mannose-1-phosphate guanylyltransferase (MAN1PT), EC 2.7.7.13
   GTP + H+ + D-Mannose 1-phosphate → GDP-alpha-D-mannose(2-) + Diphosphate  (cytosol)
   Genes: ERR1022358.contigs.RAST.CDS.667

4. Alpha-galactosidase (EC 3.2.1.22) (MANA4)
   H2O + mannotriose (beta-1,4) ⇌ D-Galactose + Melibiose  (cytosol)
   Genes: ERR1022358.contigs.RAST.CDS.3780

5. D-Sorbitol Dehydrogenase (D-Fructose Producing) (SBTD_D2), EC 1.1.1.14, 1.1.1.15
   NAD+ + D-glucitol → D-Fructose + H+ + NADH  (cytosol)
   Genes: ERR1022358.contigs.RAST.CDS.3200